Pathway: Oxidative phosphorylation - Methylorubrum extorquens PA1
KEGG pathway mex00190
Organism: Methylorubrum extorquens PA1 (Prokaryotes > Bacteria > Alphaproteobacteria > Methylorubrum)
Projected from a reference pathway through KEGG orthologs, so not all of it need apply to this organism.
Class: Metabolism > Energy metabolism

[Reactions]
* Succinate + Quinone => Fumarate + Hydroquinone. Quinone + Succinate <=> Hydroquinone + Fumarate (R02164, EC 1.3.5.1). Catalysed by succinate dehydrogenase flavoprotein subunit: Mext_3602; succinate dehydrogenase iron-sulfur subunit: Mext_3604; succinate dehydrogenase cytochrome b subunit: Mext_3600; succinate dehydrogenase membrane anchor subunit: Mext_3601.
* Ubiquinone + NADH + H+ => Ubiquinol + NAD+. Ubiquinone + NADH + H+ + 4 H+ <=> Ubiquinol + NAD+ + 4 H+ (R11945, EC 7.1.1.2). Catalysed by NADH-quinone oxidoreductase subunit A: Mext_1085; NADH-quinone oxidoreductase subunit B: Mext_1084; NADH-quinone oxidoreductase subunit C: Mext_1083; NADH-quinone oxidoreductase subunit D: Mext_1082; NADH-quinone oxidoreductase subunit E: Mext_1081; NADH-quinone oxidoreductase subunit F: Mext_1080; NADH-quinone oxidoreductase subunit G: Mext_1079; NADH-quinone oxidoreductase subunit H: Mext_1078; NADH-quinone oxidoreductase subunit I: Mext_1077; NADH-quinone oxidoreductase subunit J: Mext_1076; NADH-quinone oxidoreductase subunit K: Mext_1075; NADH-quinone oxidoreductase subunit L: Mext_1074; NADH-quinone oxidoreductase subunit M: Mext_1073; NADH-quinone oxidoreductase subunit N: Mext_1072.

[Other genes on the map]
* Mext_2640: FAD-dependent pyridine nucleotide-disulphide oxidoreductase [K03885; EC 1.6.5.9]
* Mext_2542: ubiquinol-cytochrome c reductase, iron-sulfur subunit [K00411; EC 7.1.1.8]
* Mext_2544: cytochrome c1 [K00413]
* Mext_2543: Cytochrome b/b6 domain [K00410, K00412]
* Mext_3261: protoheme IX farnesyltransferase [K02257; EC 2.5.1.141]
* Mext_4334: cytochrome o ubiquinol oxidase subunit IV [K02300]
* Mext_0225: caa(3)-type oxidase, subunit IV [K02277; EC 7.1.1.9]
* Mext_0224: cytochrome c oxidase subunit III [K02276; EC 7.1.1.9]
* Mext_3258: cytochrome c oxidase subunit III [K02276; EC 7.1.1.9]
* Mext_0094: putative cytochrome c oxidase subunit III protein [K02276; EC 7.1.1.9]
* Mext_0223: cytochrome c oxidase, subunit I [K02274; EC 7.1.1.9]
* Mext_3262: cytochrome c oxidase, subunit I [K02274; EC 7.1.1.9]
* Mext_0095: cytochrome c oxidase, subunit I [K02274; EC 7.1.1.9]
* Mext_0222: cytochrome c oxidase, subunit II [K02275; EC 7.1.1.9]
* Mext_3263: cytochrome c oxidase, subunit II [K02275; EC 7.1.1.9]
* Mext_0096: cytochrome c oxidase, subunit II [K02275; EC 7.1.1.9]
* Mext_3259: cytochrome c oxidase assembly protein CtaG/Cox11 [K02258]
* Mext_1607: cytochrome oxidase assembly [K02259; EC 1.17.99.9]
* Mext_0097: cytochrome c class I [K00406]
* Mext_4335: cytochrome o ubiquinol oxidase, subunit III [K02299]
* Mext_4336: cytochrome o ubiquinol oxidase, subunit I [K02298; EC 7.1.1.3]
* Mext_4337: ubiquinol oxidase, subunit II [K02297; EC 7.1.1.3]
* Mext_1976: cytochrome bd ubiquinol oxidase subunit I [K00425; EC 7.1.1.7]
* Mext_3834: cytochrome bd ubiquinol oxidase subunit I [K00425; EC 7.1.1.7]
* Mext_1360: cytochrome bd ubiquinol oxidase subunit I [K00425; EC 7.1.1.7]
* Mext_3833: cytochrome d ubiquinol oxidase, subunit II [K00426; EC 7.1.1.7]
* Mext_1361: cytochrome d ubiquinol oxidase, subunit II [K00426; EC 7.1.1.7]
* Mext_0702: cytochrome d ubiquinol oxidase, subunit II [K00426; EC 7.1.1.7]
* Mext_1362: cyd operon protein YbgT [K00424; EC 7.1.1.7]
* Mext_0924: cytochrome c class I [K08738]
* Mext_0341: cytochrome c class I [K08738]
* Mext_2844: WD-40 repeat protein [K08738]
* Mext_1356: cytochrome c class I [K08738]
* Mext_1468: ATP synthase F1, alpha subunit [K02111; EC 7.1.2.2, 7.2.2.1]
* Mext_1466: ATP synthase F1, beta subunit [K02112; EC 7.1.2.2, 7.2.2.1]
* Mext_1467: ATP synthase F1, gamma subunit [K02115]
* Mext_1469: ATP synthase F1, delta subunit [K02113]
* Mext_1465: ATP synthase F1, epsilon subunit [K02114]
* Mext_3175: ATP synthase F0, A subunit [K02108]
* Mext_3173: H+transporting two-sector ATPase B/B' subunit [K02109]
* Mext_3172: H+transporting two-sector ATPase B/B' subunit [K02109]
* Mext_3174: H+transporting two-sector ATPase C subunit [K02110]
* Mext_2076: Inorganic diphosphatase [K01507; EC 3.6.1.1]
* Mext_2067: Polyphosphate kinase [K00937; EC 2.7.4.1]
* Mext_1138: protein of unknown function DUF344 [K22468; EC 2.7.4.34]

[Modules complete in this genome]
* Cytochrome bd ubiquinol oxidase (M00153)
* NADH:quinone oxidoreductase, prokaryotes (M00144)
* Succinate dehydrogenase, prokaryotes (M00149)
* Cytochrome bc1 complex respiratory unit (M00151)
* Cytochrome c oxidase, prokaryotes (M00155)
* Cytochrome o ubiquinol oxidase (M00417)
* F-type ATPase, prokaryotes and chloroplasts (M00157)
